A KEGG organism pathway
Organism: Amycolatopsis sp. EV170708-02-1 (Prokaryotes > Bacteria > Actinomycetota > Amycolatopsis)
Genes are placed on KEGG's reference pathway by orthology. The organism may not use every step.

Reactions:
  Dolichyl phosphate D-mannose + [Protein]-L-serine <=> Dolichyl phosphate + G13027 (R07620, EC 2.4.1.109). Catalysed by dolichyl-phosphate-mannose-protein mannosyltransferase: MJQ72_14440.

Name of this pathway: Other types of O-glycan biosynthesis - Amycolatopsis sp. EV170708-02-1
KEGG pathway amye00514
Class: Metabolism > Glycan biosynthesis and metabolism
